Pathway: Metabolic pathways - Novosphingobium sp. EMRT-2 (part 7 of 8)
KEGG pathway nor01100
Organism: Novosphingobium sp. EMRT-2 (Prokaryotes > Bacteria > Alphaproteobacteria > Novosphingobium)
Projected from a reference pathway through KEGG orthologs, so not all of it need apply to this organism.

Further reactions
* UMP <=> UTP. UTP + H2O <=> UMP + Diphosphate (R00662, EC 3.6.1.9, 3.6.1.-). Catalysed by nucleoside triphosphate diphosphatase: mazG; nucleoside triphosphate pyrophosphatase: maf, FA702_11375.
* UMP <=> Uridine. UMP + H2O <=> Uridine + Orthophosphate (R00963, EC 3.1.3.5). Catalysed by 5'-nucleotidase: FA702_12695.
* Riboflavin <=> FMN. FMN + H2O <=> Riboflavin + Orthophosphate (R00548, EC 3.1.3.2). Catalysed by 4-phytase / acid phosphatase: FA702_18675; acid phosphatase (class A): FA702_18650, FA702_20070, FA702_21005.
* Thiamin diphosphate <=> Thiamin triphosphate. Thiamin diphosphate + ADP <=> Thiamin triphosphate + AMP (R11319, EC 2.7.4.3). Catalysed by adenylate kinase: FA702_13440.
* 1-Phosphatidyl-D-myo-inositol <=> Inositol 1-phosphate. 1-Phosphatidyl-D-myo-inositol + H2O <=> Inositol 1-phosphate + 1,2-Diacyl-sn-glycerol (R03332, EC 3.1.4.3). Catalysed by phospholipase C: FA702_20065.
* Inositol 1-phosphate <=> myo-Inositol. Inositol 1-phosphate + H2O <=> myo-Inositol + Orthophosphate (R01185, EC 3.1.3.25). Catalysed by myo-inositol-1(or 4)-monophosphatase: FA702_01975, FA702_12300.
* Triacylated phosphatidyl-myo-inositol dimannoside <=> Triacylated phosphatidyl-myo-inositol trimannoside. GDP-D-mannose + Triacylated phosphatidyl-myo-inositol dimannoside <=> GDP + Triacylated phosphatidyl-myo-inositol trimannoside (R11994, EC 2.4.1.-). Catalysed by alpha-1,6-mannosyltransferase: FA702_04765, FA702_13595, FA702_14955.
* Menaquinone <=> Menaquinol. Menaquinone + H+ + NADH <=> Menaquinol + NAD+ (R02964, EC 1.6.5.2). Catalysed by NAD(P)H dehydrogenase (quinone): wrbA (FA702_17570).
* 4-Hydroxybenzoate <=> 4-Hydroxybenzaldehyde. 4-Hydroxybenzaldehyde + NAD+ + H2O <=> 4-Hydroxybenzoate + NADH + H+ (R01293, EC 1.2.1.28). Catalysed by benzaldehyde dehydrogenase (NAD): FA702_13685.
* 4-Hydroxybenzaldehyde <=> 4-Cresol. 4-Cresol + 4 Oxidized azurin + H2O <=> 4-Hydroxybenzaldehyde + 4 Reduced azurin + 4 H+ (R02675, EC 1.17.9.1). Catalysed by 4-cresol dehydrogenase (hydroxylating) flavoprotein subunit: FA702_13625, FA702_15700.
* 3,4-Dihydroxybenzoate <=> 4-Carboxy-2-hydroxymuconate semialdehyde. 3,4-Dihydroxybenzoate + Oxygen <=> 4-Carboxy-2-hydroxymuconate semialdehyde (R01632, EC 1.13.11.8). Catalysed by protocatechuate 4,5-dioxygenase, alpha chain: ligA (FA702_07555), FA702_13245; protocatechuate 4,5-dioxygenase, beta chain: FA702_07550, FA702_13250.
* 4-Hydroxybenzoate <=> 3,4-Dihydroxybenzoate. 4-Hydroxybenzoate + Oxygen + NADPH + H+ <=> 3,4-Dihydroxybenzoate + NADP+ + H2O (R01298, EC 1.14.13.2). Catalysed by p-hydroxybenzoate 3-monooxygenase: pobA (FA702_13735).
* 2-Polyprenyl-6-methoxyphenol <=> 2-Polyprenyl-6-methoxy-1,4-benzoquinone. 2-Polyprenyl-6-methoxyphenol + Oxygen <=> 2-Polyprenyl-6-methoxy-1,4-benzoquinone + H2O (R08773, EC 1.14.13.-). Catalysed by 2-octaprenyl-6-methoxyphenol hydroxylase: FA702_16315.
* 2-Polyprenyl-6-methoxy-1,4-benzoquinone <=> 2-Polyprenyl-3-methyl-6-methoxy-1,4-benzoquinone. 2-Polyprenyl-6-methoxy-1,4-benzoquinone + S-Adenosyl-L-methionine <=> 2-Polyprenyl-3-methyl-6-methoxy-1,4-benzoquinone + S-Adenosyl-L-homocysteine (R08774). Catalysed by demethylmenaquinone methyltransferase / 2-methoxy-6-polyprenyl-1,4-benzoquinol methylase: FA702_09325.
* 2-Polyprenyl-3-methyl-6-methoxy-1,4-benzoquinone <=> 2-Polyprenyl-3-methyl-5-hydroxy-6-methoxy-1,4-benzoquinone. 2-Polyprenyl-3-methyl-6-methoxy-1,4-benzoquinone + Reduced acceptor + Oxygen <=> 2-Polyprenyl-3-methyl-5-hydroxy-6-methoxy-1,4-benzoquinone + Acceptor + H2O (R08775, EC 1.14.13.-). Catalysed by 3-demethoxyubiquinol 3-hydroxylase: FA702_11855.
* Links Ubiquinol and Ubiquinone. 2 Ubiquinol + Oxygen + 4 H+ <=> 2 Ubiquinone + 2 H2O + 4 H+ (R11325, EC 7.1.1.7). Catalysed by cytochrome bd ubiquinol oxidase subunit I: FA702_08695; cytochrome bd ubiquinol oxidase subunit II: cydB (FA702_08690).
* Links Ubiquinol and Ubiquinone. 2 Ubiquinol + Oxygen + 8 H+ <=> 2 Ubiquinone + 2 H2O + 8 H+ (R11335, EC 7.1.1.3). Catalysed by cytochrome o ubiquinol oxidase subunit II: cyoA (FA702_04345); cytochrome o ubiquinol oxidase subunit I: cyoB (FA702_04350).
* Carboxynorspermidine <=> Norspermidine. Carboxynorspermidine <=> Norspermidine + CO2 (R09082, EC 4.1.1.96). Catalysed by carboxynorspermidine decarboxylase: FA702_03490.
* meso-2,6-Diaminoheptanedioate <=> UDP-N-acetylmuramoyl-L-alanyl-gamma-D-glutamyl-meso-2,6-diaminopimelate. ATP + UDP-N-acetylmuramoyl-L-alanyl-D-glutamate + meso-2,6-Diaminoheptanedioate <=> ADP + Orthophosphate + UDP-N-acetylmuramoyl-L-alanyl-gamma-D-glutamyl-meso-2,6-diaminopimelate (R02788, EC 6.3.2.13). Catalysed by UDP-N-acetylmuramoyl-L-alanyl-D-glutamate--2,6-diaminopimelate ligase: FA702_15075.
* UDP-N-acetylmuramoyl-L-alanyl-gamma-D-glutamyl-meso-2,6-diaminopimelate <=> UDP-N-acetylmuramoyl-L-alanyl-D-glutamyl-6-carboxy-L-lysyl-D-alanyl-D-alanine. ATP + UDP-N-acetylmuramoyl-L-alanyl-gamma-D-glutamyl-meso-2,6-diaminopimelate + D-Alanyl-D-alanine <=> ADP + Orthophosphate + UDP-N-acetylmuramoyl-L-alanyl-D-glutamyl-6-carboxy-L-lysyl-D-alanyl-D-alanine (R04617, EC 6.3.2.10). Catalysed by UDP-N-acetylmuramoyl-tripeptide--D-alanyl-D-alanine ligase: FA702_15080.
* UDP-N-acetylmuramoyl-L-alanyl-D-glutamyl-6-carboxy-L-lysyl-D-alanyl-D-alanine <=> Undecaprenyl-diphospho-N-acetylmuramoyl-L-alanyl-D-glutamyl-meso-2,6-diaminopimeloyl-D-alanyl-D-alanine. UDP-N-acetylmuramoyl-L-alanyl-D-glutamyl-6-carboxy-L-lysyl-D-alanyl-D-alanine + di-trans,poly-cis-Undecaprenyl phosphate <=> UMP + Undecaprenyl-diphospho-N-acetylmuramoyl-L-alanyl-D-glutamyl-meso-2,6-diaminopimeloyl-D-alanyl-D-alanine (R05630, EC 2.7.8.13). Catalysed by phospho-N-acetylmuramoyl-pentapeptide-transferase: FA702_15085.
* Undecaprenyl-diphospho-N-acetylmuramoyl-L-alanyl-D-glutamyl-meso-2,6-diaminopimeloyl-D-alanyl-D-alanine <=> Undecaprenyl-diphospho-N-acetylmuramoyl-(N-acetylglucosamine)-L-alanyl-D-glutamyl-meso-2,6-diaminopimeloyl-D-alanyl-D-alanine. Undecaprenyl-diphospho-N-acetylmuramoyl-L-alanyl-D-glutamyl-meso-2,6-diaminopimeloyl-D-alanyl-D-alanine + UDP-N-acetyl-alpha-D-glucosamine <=> Undecaprenyl-diphospho-N-acetylmuramoyl-(N-acetylglucosamine)-L-alanyl-D-glutamyl-meso-2,6-diaminopimeloyl-D-alanyl-D-alanine + UDP (R05032, EC 2.4.1.227). Catalysed by UDP-N-acetylglucosamine--N-acetylmuramyl-(pentapeptide) pyrophosphoryl-undecaprenol N-acetylglucosamine transferase: murG (FA702_15100).
* UDP-glucose <=> D-Glucose 1-phosphate. UDP-glucose + H2O <=> UMP + D-Glucose 1-phosphate (R00287, EC 3.6.1.9). Catalysed by nucleoside triphosphate diphosphatase: mazG.
* Sucrose <=> D-Glucose + D-Fructose. Sucrose + H2O <=> D-Fructose + D-Glucose (R00801, EC 3.2.1.20). Catalysed by alpha-glucosidase: FA702_02380, FA702_18695.
* D-Glucose <=> Sucrose. D-Glucose + Levan <=> Sucrose + Levan (R05140, EC 2.4.1.10). Catalysed by levansucrase: FA702_19790, FA702_20925.
* Cellobiose <=> D-Glucose. Cellobiose + H2O <=> 2 D-Glucose (R00306, EC 3.2.1.21). Catalysed by beta-glucosidase: FA702_20230, FA702_20825.
* Cellodextrin <=> Cellobiose. Cellodextrin + (n-2) H2O <=> (n-2) D-Glucose + Cellobiose (R02887, EC 3.2.1.21). Catalysed by beta-glucosidase: FA702_20230, FA702_20825.
* beta-D-Glucoside <=> D-Glucose. beta-D-Glucoside + H2O <=> D-Glucose + ROH (R03527, EC 3.2.1.21). Catalysed by beta-glucosidase: FA702_20230, FA702_20825.
* D-Glucuronolactone <=> D-Glucarate. D-Glucuronolactone + NAD+ + 2 H2O <=> D-Glucarate + NADH + H+ (R02957, EC 1.2.1.3). Catalysed by aldehyde dehydrogenase (NAD+): FA702_14960, FA702_15745, FA702_19090.
* O-Succinyl-L-homoserine <=> L-Homocysteine. O-Succinyl-L-homoserine + Hydrogen sulfide <=> L-Homocysteine + Succinate (R01288, EC 2.5.1.-). Catalysed by O-succinylhomoserine sulfhydrylase: FA702_14265.
* Toluate <=> cis-1,2-Dihydroxy-4-methylcyclohexa-3,5-diene-1-carboxylate. Toluate + Oxygen + NADPH + H+ <=> cis-1,2-Dihydroxy-4-methylcyclohexa-3,5-diene-1-carboxylate + NADP+ (R05291, EC 1.14.12.-). Catalysed by benzoate/toluate 1,2-dioxygenase subunit alpha: FA702_19330; benzoate/toluate 1,2-dioxygenase subunit beta: FA702_19335.
* Indole-3-acetaldehyde <=> Indole-3-acetate. Indole-3-acetaldehyde + NAD+ + H2O <=> Indole-3-acetate + NADH + H+ (R02678, EC 1.2.1.3). Catalysed by aldehyde dehydrogenase (NAD+): FA702_14960, FA702_15745, FA702_19090.
* (Indol-3-yl)acetamide <=> Indole-3-acetate. (Indol-3-yl)acetamide + H2O <=> Indole-3-acetate + Ammonia (R03096, EC 3.5.1.4). Catalysed by amidase: FA702_19530.
* 3-Oxoadipyl-CoA <=> 3-Oxoadipate. Succinyl-CoA + 3-Oxoadipate <=> Succinate + 3-Oxoadipyl-CoA (R02990, EC 2.8.3.6). Catalysed by 3-oxoadipate CoA-transferase, alpha subunit: FA702_03400; 3-oxoadipate CoA-transferase, beta subunit: FA702_03395.
* 3-Oxoadipate <=> 2-Maleylacetate. 3-Oxoadipate + NAD+ <=> 2-Maleylacetate + NADH + H+ (R02988, EC 1.3.1.32). Catalysed by maleylacetate reductase: FA702_19595, FA702_20810.
* 3-Oxoadipate <=> 2-Maleylacetate. 3-Oxoadipate + NADP+ <=> 2-Maleylacetate + NADPH + H+ (R02989, EC 1.3.1.32). Catalysed by maleylacetate reductase: FA702_19595, FA702_20810.
* 3,4-Dihydroxyphenylacetaldehyde <=> 3,4-Dihydroxyphenylacetate. 3,4-Dihydroxyphenylacetaldehyde + NAD+ + H2O <=> 3,4-Dihydroxyphenylacetate + NADH + H+ (R03300, EC 1.2.1.39). Catalysed by phenylacetaldehyde dehydrogenase: FA702_20740.
* 3-Hydroxyanthranilate <=> Cinnavalininate. 2 3-Hydroxyanthranilate + 4 Oxygen <=> Cinnavalininate + 2 Superoxide + 2 Hydrogen peroxide + 2 H+ (R02670, EC 1.11.1.21, 1.11.1.6). Catalysed by catalase: FA702_16700; catalase-peroxidase: katG.
* Nicotinate D-ribonucleotide <=> Deamino-NAD+. Deamino-NAD+ + H2O <=> AMP + Nicotinate D-ribonucleotide (R03004, EC 3.6.1.22, 3.6.1.9). Catalysed by NAD+ diphosphatase: nudC (FA702_14750); nucleoside triphosphate diphosphatase: mazG.
* Nicotinate D-ribonucleotide <=> Nicotinate D-ribonucleoside. Nicotinate D-ribonucleotide + H2O <=> Nicotinate D-ribonucleoside + Orthophosphate (R03346, EC 3.1.3.5). Catalysed by 5'-nucleotidase: FA702_12695.
* NAD+ <=> NADP+. ATP + NAD+ <=> ADP + NADP+ (R00104, EC 2.7.1.23). Catalysed by NAD+ kinase: FA702_01825.
* NAD+ <=> NADP+. NADPH + NAD+ <=> NADP+ + NADH (R00112, EC 1.6.1.1). Catalysed by NAD(P) transhydrogenase: FA702_16565.
* NAD+ <=> Nicotinamide. NAD+ + Histone N6-acetyl-L-lysine + H2O <=> Nicotinamide + Histone-L-lysine + O-Acetyl-ADP-ribose + H+ (R10633, EC 2.3.1.286). Catalysed by NAD-dependent protein deacetylase/lipoamidase: FA702_09440.
* NAD+ <=> Nicotinamide. NAD+ + Protein N6-acetyl-L-lysine + H2O <=> Nicotinamide + Protein lysine + O-Acetyl-ADP-ribose + H+ (R10634, EC 2.3.1.286). Catalysed by NAD-dependent protein deacetylase/lipoamidase: FA702_09440.
* NAD+ <=> NADP+. NADPH + NAD+ + H+ <=> NADP+ + NADH + H+ (R13176, EC 7.1.1.1). Catalysed by proton-translocating NAD(P)+ transhydrogenase subunit alpha: FA702_02580, FA702_02585; proton-translocating NAD(P)+ transhydrogenase subunit beta: FA702_02575.
* dGDP <=> dGTP. dGTP + Pyruvate <=> dGDP + Phosphoenolpyruvate (R01858, EC 2.7.1.40). Catalysed by pyruvate kinase: pyk.
* dGDP <=> dGMP. ATP + dGMP <=> ADP + dGDP (R02090, EC 2.7.4.8). Catalysed by guanylate kinase: FA702_09045.
* dCDP <=> dCMP. ATP + dCMP <=> ADP + dCDP (R01665, EC 2.7.4.25). Catalysed by CMP/dCMP kinase: FA702_15225.
* 4-Methyl-2-oxopentanoate <=> L-Leucine. L-Leucine + H2O + NAD+ <=> 4-Methyl-2-oxopentanoate + Ammonia + NADH + H+ (R01088, EC 1.4.1.9). Catalysed by leucine dehydrogenase: FA702_17455.
* Links Enzyme N6-(lipoyl)lysine + 4-Methyl-2-oxopentanoate and [Dihydrolipoyllysine-residue (2-methylpropanoyl)transferase] S-(3-methylbutanoyl)dihydrolipoyllysine. 4-Methyl-2-oxopentanoate + Enzyme N6-(lipoyl)lysine <=> [Dihydrolipoyllysine-residue (2-methylpropanoyl)transferase] S-(3-methylbutanoyl)dihydrolipoyllysine + CO2 (R01702, EC 1.2.4.4). Catalysed by 2-oxoisovalerate dehydrogenase E1 component subunit alpha: FA702_01885; 2-oxoisovalerate dehydrogenase E1 component subunit beta: FA702_01880; 2-oxoisovalerate dehydrogenase E1 component: FA702_17600.
* (Alginate)n <=> Oligouronide with 4-deoxy-alpha-L-erythro-hex-4-enopyranuronosyl group (R03706, EC 4.2.2.3). Catalysed by poly(beta-D-mannuronate) lyase: FA702_05795.
* L-Alanine <=> Pyruvate. L-Alanine + NAD+ + H2O <=> Pyruvate + Ammonia + NADH + H+ (R00396, EC 1.4.1.1). Catalysed by alanine dehydrogenase: ald (FA702_12880).
* L-Alanine <=> D-Alanine (R00401, EC 5.1.1.1). Catalysed by alanine racemase: FA702_02015.
* (1R,6S)-1,6-Dihydroxycyclohexa-2,4-diene-1-carboxylate <=> Benzoate. Benzoate + NADPH + H+ + Oxygen <=> (1R,6S)-1,6-Dihydroxycyclohexa-2,4-diene-1-carboxylate + NADP+ (R05622, EC 1.14.12.10). Catalysed by benzoate/toluate 1,2-dioxygenase subunit alpha: FA702_19330; benzoate/toluate 1,2-dioxygenase subunit beta: FA702_19335.
* Formate <=> CO2. Formate + NAD+ <=> H+ + CO2 + NADH (R00519, EC 1.17.1.9). Catalysed by formate dehydrogenase major subunit: FA702_09675; formate dehydrogenase iron-sulfur subunit: FA702_09665; formate dehydrogenase subunit delta: FA702_09680; formate dehydrogenase subunit gamma: FA702_09660.
* 4-Guanidinobutanamide <=> 4-Guanidinobutanoate. 4-Guanidinobutanamide + H2O <=> 4-Guanidinobutanoate + Ammonia (R03180, EC 3.5.1.4). Catalysed by amidase: FA702_19530.
* L-Arginine <=> D-Arginine (R00567, EC 5.1.1.10). Catalysed by amino-acid racemase: alr.
* Indole <=> L-Tryptophan. L-Serine + Indole <=> L-Tryptophan + H2O (R00674, EC 4.2.1.20). Catalysed by tryptophan synthase alpha chain: FA702_00745; tryptophan synthase beta chain: trpB.
* 3-Dehydroshikimate <=> Shikimate. Shikimate + NAD+ <=> 3-Dehydroshikimate + NADH + H+ (R06847, EC 1.1.1.24). Catalysed by quinate/shikimate dehydrogenase (NAD+): FA702_20405.
* Pyridoxal phosphate <=> Pyridoxamine phosphate. Pyridoxamine phosphate + H2O + Oxygen <=> Pyridoxal phosphate + Ammonia + Hydrogen peroxide (R00277, EC 1.4.3.5). Catalysed by pyridoxamine 5'-phosphate oxidase: pdxH.
* D-Gluconic acid <=> D-Glucono-1,5-lactone. D-Glucono-1,5-lactone + H2O <=> D-Gluconic acid (R01519, EC 3.1.1.17). Catalysed by gluconolactonase: FA702_15595.
* D-Glucono-1,5-lactone <=> D-Glucose. D-Glucose + Ubiquinone <=> D-Glucono-1,5-lactone + Ubiquinol (R06620, EC 1.1.5.2). Catalysed by quinoprotein glucose dehydrogenase: FA702_19380.
* O-Phospho-L-serine <=> L-Cysteine. O-Phospho-L-serine + Hydrogen sulfide <=> L-Cysteine + Orthophosphate (R07274, EC 2.5.1.47). Catalysed by cysteine synthase: cysK, FA702_15040, FA702_17615, FA702_19180.
* 3-Hydroxy-9,10-secoandrosta-1,3,5(10)-triene-9,17-dione <=> 3,4-Dihydroxy-9,10-secoandrosta-1,3,5(10)-triene-9,17-dione. 3-Hydroxy-9,10-secoandrosta-1,3,5(10)-triene-9,17-dione + Reduced FMN + Oxygen <=> 3,4-Dihydroxy-9,10-secoandrosta-1,3,5(10)-triene-9,17-dione + FMN + H2O (R09819, EC 1.14.14.12). Catalysed by 3-hydroxy-9,10-secoandrosta-1,3,5(10)-triene-9,17-dione monooxygenase reductase component: FA702_16485.
* Thymidine <=> dTMP. ATP + Thymidine <=> ADP + dTMP (R01567, EC 2.7.1.21). Catalysed by thymidine kinase: FA702_16715.
* dTTP <=> dTMP. dTTP + H2O <=> dTMP + Diphosphate (R11323, EC 3.6.1.9, 3.6.1.-). Catalysed by nucleoside triphosphate diphosphatase: mazG; nucleoside triphosphate pyrophosphatase: maf, FA702_11375.
* Thymidine <=> dTMP. dTMP + H2O <=> Thymidine + Orthophosphate (R01569, EC 3.1.3.5). Catalysed by 5'-nucleotidase: FA702_12695.
* 7,8-Diaminononanoate <=> 8-Amino-7-(carboxyamino)nonanoate. 7,8-Diaminononanoate + CO2 <=> 8-Amino-7-(carboxyamino)nonanoate (R12933, EC 6.3.3.3). Catalysed by dethiobiotin synthetase: bioD.
* 3-Hydroxypimeloyl-CoA <=> 3-Oxopimeloyl-CoA. 3-Hydroxypimeloyl-CoA + NAD+ <=> 3-Oxopimeloyl-CoA + NADH + H+ (R05305, EC 1.1.1.35). Catalysed by 3-hydroxyacyl-CoA dehydrogenase: FA702_08010.
* Biotin <=> Biotinyl-5'-AMP. ATP + Biotin <=> Diphosphate + Biotinyl-5'-AMP (R01074, EC 6.3.4.15). Catalysed by BirA family transcriptional regulator, biotin operon repressor / biotin---[acetyl-CoA-carboxylase] ligase: FA702_05140.
* Biotinyl-5'-AMP <=> Holo-[carboxylase]. Biotinyl-5'-AMP + Apo-[carboxylase] <=> AMP + Holo-[carboxylase] (R05145, EC 6.3.4.15). Catalysed by BirA family transcriptional regulator, biotin operon repressor / biotin---[acetyl-CoA-carboxylase] ligase: FA702_05140.
* (S)-Allantoin <=> (R)(-)-Allantoin (R03925, EC 5.1.99.3). Catalysed by allantoin racemase: FA702_19730.
* Urea <=> Urea-1-carboxylate. ATP + Urea + HCO3- <=> ADP + Orthophosphate + Urea-1-carboxylate (R00774, EC 6.3.4.6). Catalysed by urea/guanidine carboxylase: uca (FA702_18565).
* Urea-1-carboxylate <=> CO2. Urea-1-carboxylate + H2O <=> 2 CO2 + 2 Ammonia (R00005, EC 3.5.1.54). Catalysed by allophanate hydrolase: atzF (FA702_18560).
* HCO3- <=> CO2. HCO3- + H+ <=> CO2 + H2O (R10092, EC 4.2.1.1). Catalysed by carbonic anhydrase: FA702_02190, FA702_16035.
* Maltose <=> D-Glucose. Maltose + H2O <=> 2 D-Glucose (R00028, EC 3.2.1.20). Catalysed by alpha-glucosidase: FA702_02380, FA702_18695.
* Tetrahydrobiopterin <=> 4a-Hydroxytetrahydrobiopterin. L-Phenylalanine + Tetrahydrobiopterin + Oxygen <=> L-Tyrosine + 4a-Hydroxytetrahydrobiopterin (R07211, EC 1.14.16.1). Catalysed by phenylalanine-4-hydroxylase: FA702_07505.
* 4a-Hydroxytetrahydrobiopterin <=> Dihydrobiopterin. 4a-Hydroxytetrahydrobiopterin <=> Dihydrobiopterin + H2O (R04734, EC 4.2.1.96). Catalysed by 4a-hydroxytetrahydrobiopterin dehydratase: FA702_15025.
* Tetrahydrobiopterin <=> 7,8-Dihydrobiopterin. Tetrahydrobiopterin + NADP+ <=> 7,8-Dihydrobiopterin + NADPH + H+ (R11765, EC 1.5.1.3). Catalysed by dihydrofolate reductase: FA702_12220.
* Naringenin <=> Naringenin 7-O-beta-D-glucoside. Naringenin 7-O-beta-D-glucoside + H2O <=> Naringenin + beta-D-Glucose (R13081, EC 3.2.1.21). Catalysed by beta-glucosidase: FA702_20230, FA702_20825.
* (S)-4-Hydroxymandelonitrile <=> Dhurrin. Dhurrin + H2O <=> (S)-4-Hydroxymandelonitrile + beta-D-Glucose (R10035, EC 3.2.1.21). Catalysed by beta-glucosidase: FA702_20230, FA702_20825.
* Reduced FMN <=> Dimethylbenzimidazole. Reduced FMN + Oxygen <=> Dimethylbenzimidazole + D-Erythrose 4-phosphate + H2O (R09083, EC 1.13.11.79). Catalysed by 5,6-dimethylbenzimidazole synthase: bluB (FA702_01460).
* 2-Hydroxy-5-carboxymethylmuconate semialdehyde <=> 5-Carboxymethyl-2-hydroxymuconate. 2-Hydroxy-5-carboxymethylmuconate semialdehyde + NADP+ + H2O <=> 5-Carboxymethyl-2-hydroxymuconate + NADPH + H+ (R04419, EC 1.1.1.312). Catalysed by 2-hydroxy-4-carboxymuconate semialdehyde hemiacetal dehydrogenase: FA702_07545.
* Methylamine <=> Formaldehyde. Methylamine + H2O + 2 Amicyanin <=> Formaldehyde + Ammonia + 2 Reduced amicyanin + 2 H+ (R00606, EC 1.4.9.1). Catalysed by quinohemoprotein amine dehydrogenase: peaA (FA702_12465); methylamine dehydrogenase light chain: FA702_12505, FA702_14885, FA702_20790; methylamine dehydrogenase heavy chain: FA702_12490, FA702_14900, FA702_20775.
* S-(Hydroxymethyl)glutathione <=> S-Formylglutathione. S-(Hydroxymethyl)glutathione + NAD+ <=> S-Formylglutathione + NADH + H+ (R06983, EC 1.1.1.284). Catalysed by S-(hydroxymethyl)glutathione dehydrogenase / alcohol dehydrogenase: FA702_09085, FA702_12055.
* S-Formylglutathione <=> Formate. S-Formylglutathione + H2O <=> Formate + Glutathione (R00527, EC 3.1.2.12). Catalysed by S-formylglutathione hydrolase: fghA (FA702_16055).
* N-Methyl-L-glutamate <=> Formaldehyde. N-Methyl-L-glutamate + Acceptor + H2O <=> L-Glutamate + Formaldehyde + Reduced acceptor (R00609, EC 1.5.99.5). Catalysed by methylglutamate dehydrogenase subunit A: FA702_22270; methylglutamate dehydrogenase subunit B: FA702_22265; methylglutamate dehydrogenase subunit C: FA702_22260; methylglutamate dehydrogenase subunit D: FA702_22255.
* (GalNAc)2 (GlcA)1 (S)2 <=> DWA-2. G12336 + H2O <=> DWA-2 + N-Acetylgalactosamine 4-sulfate (R07825, EC 3.2.1.35). Catalysed by hyaluronoglucosaminidase: FA702_18370, FA702_21275.
* Methyl acetate <=> Acetate. Methyl acetate + H2O <=> Acetate + Methanol (R10705, EC 3.1.1.114). Catalysed by methyl acetate hydrolase: FA702_12350.
* Molybdoenzyme molybdenum cofactor <=> Guanylyl molybdenum cofactor. Molybdoenzyme molybdenum cofactor + GTP <=> Guanylyl molybdenum cofactor + Diphosphate (R11581, EC 2.7.7.77). Catalysed by molybdenum cofactor guanylyltransferase: FA702_09670.
* Molybdoenzyme molybdenum cofactor <=> Cytidylyl molybdenum cofactor. Molybdoenzyme molybdenum cofactor + CTP <=> Cytidylyl molybdenum cofactor + Diphosphate (R11582, EC 2.7.7.76). Catalysed by molybdenum cofactor cytidylyltransferase: FA702_12520.
* Ureidoacrylate <=> Aminoacrylate. Ureidoacrylate + H2O <=> Aminoacrylate + Carbamate (R09980, EC 3.5.1.110). Catalysed by ureidoacrylate peracid hydrolase: FA702_03155.
* 5-Oxoproline <=> L-Glutamate. ATP + 5-Oxoproline + 2 H2O <=> ADP + Orthophosphate + L-Glutamate (R00251, EC 3.5.2.9). Catalysed by 5-oxoprolinase (ATP-hydrolysing): FA702_03810.
* Propanoate <=> Propanoyl-CoA. ATP + Propanoate + CoA <=> ADP + Orthophosphate + Propanoyl-CoA (R00920, EC 6.2.1.13). Catalysed by acetate---CoA ligase (ADP-forming): FA702_13955.
* Propanoate <=> Propanoyl-CoA. ATP + Propanoate + CoA <=> AMP + Diphosphate + Propanoyl-CoA (R00925, EC 6.2.1.1, 6.2.1.17). Catalysed by acetyl-CoA synthetase: acs; propionyl-CoA synthetase: FA702_06935.
* myo-Inositol 4-phosphate <=> myo-Inositol. myo-Inositol 4-phosphate + H2O <=> myo-Inositol + Orthophosphate (R01186, EC 3.1.3.25). Catalysed by myo-inositol-1(or 4)-monophosphatase: FA702_01975, FA702_12300.
* 1D-myo-Inositol 3-phosphate <=> CDP-1L-myo-inositol. CTP + 1D-myo-Inositol 3-phosphate <=> Diphosphate + CDP-1L-myo-inositol (R09669, EC 2.7.7.74). Catalysed by 1L-myo-inositol 1-phosphate cytidylyltransferase: FA702_11445; 1L-myo-inositol 1-phosphate cytidylyltransferase / CDP-L-myo-inositol myo-inositolphosphotransferase: FA702_11455.
* CDP-1L-myo-inositol <=> Bis(1L-myo-inositol)-3,1'-phosphate 1-phosphate. CDP-1L-myo-inositol + 1D-myo-Inositol 3-phosphate <=> CMP + Bis(1L-myo-inositol)-3,1'-phosphate 1-phosphate (R09670, EC 2.7.8.34). Catalysed by 1L-myo-inositol 1-phosphate cytidylyltransferase / CDP-L-myo-inositol myo-inositolphosphotransferase: FA702_11455.
* Agmatine <=> N-Carbamoylputrescine. Agmatine + H2O <=> N-Carbamoylputrescine + Ammonia (R01416, EC 3.5.3.12). Catalysed by agmatine deiminase: FA702_08315.
* N-Carbamoylputrescine <=> Putrescine. N-Carbamoylputrescine + H2O <=> Putrescine + CO2 + Ammonia (R01152, EC 3.5.1.53). Catalysed by N-carbamoylputrescine amidase: aguB (FA702_08035).
* 4-Aminobutyraldehyde <=> 4-Aminobutanoate. 4-Aminobutyraldehyde + NADP+ + H2O <=> 4-Aminobutanoate + NADPH + H+ (R01986, EC 1.2.1.3). Catalysed by aldehyde dehydrogenase (NAD+): FA702_14960, FA702_15745, FA702_19090.
* 4-Aminobutyraldehyde <=> 4-Aminobutanoate. 4-Aminobutyraldehyde + NAD+ + H2O <=> 4-Aminobutanoate + NADH + H+ (R02549, EC 1.2.1.3). Catalysed by aldehyde dehydrogenase (NAD+): FA702_14960, FA702_15745, FA702_19090.
* Putrescine <=> 4-Aminobutyraldehyde. Putrescine + Pyruvate <=> 4-Aminobutyraldehyde + L-Alanine (R08714, EC 2.6.1.113). Catalysed by putrescine---pyruvate transaminase: FA702_17220.
* Carboxyspermidine <=> Spermidine. Carboxyspermidine <=> Spermidine + CO2 (R09081, EC 4.1.1.96). Catalysed by carboxynorspermidine decarboxylase: FA702_03490.
* Spermidine <=> 1,3-Diaminopropane + 4-Aminobutyraldehyde. Spermidine + Oxygen + H2O <=> 1,3-Diaminopropane + 4-Aminobutyraldehyde + Hydrogen peroxide (R01914, EC 1.5.99.6). Catalysed by spermidine dehydrogenase: FA702_19490.
* Spermidine <=> 1,3-Diaminopropane + 4-Aminobutyraldehyde. Spermidine + Acceptor + H2O <=> 1,3-Diaminopropane + 4-Aminobutyraldehyde + Reduced acceptor (R01915, EC 1.5.99.6). Catalysed by spermidine dehydrogenase: FA702_19490.
* Agmatine <=> N1-[(S)-3-amino-3-carboxypropyl]agmatine. N1-[(S)-3-amino-3-carboxypropyl]agmatine + NADP+ + H2O <=> Agmatine + L-Aspartate 4-semialdehyde + NADPH + H+ (R13291, EC 1.5.1.55). Catalysed by carboxyaminopropylagmatine dehydrogenase: FA702_03500.
* 3,4-Dihydroxymandelaldehyde <=> 3,4-Dihydroxyphenylethyleneglycol. 3,4-Dihydroxyphenylethyleneglycol + NAD+ <=> 3,4-Dihydroxymandelaldehyde + NADH + H+ (R04880, EC 1.1.1.1). Catalysed by S-(hydroxymethyl)glutathione dehydrogenase / alcohol dehydrogenase: FA702_09085, FA702_12055; alcohol dehydrogenase, propanol-preferring: adhP.
* N-Methylhydantoin <=> N-Carbamoylsarcosine. ATP + N-Methylhydantoin + 2 H2O <=> ADP + Orthophosphate + N-Carbamoylsarcosine (R03187, EC 3.5.2.14). Catalysed by N-methylhydantoinase A: FA702_19755; N-methylhydantoinase B: FA702_19750.
* L-Glutamate 5-semialdehyde <=> L-Glutamate. L-Glutamate 5-semialdehyde + NAD+ + H2O <=> L-Glutamate + NADH + H+ (R00245, EC 1.2.1.88). Catalysed by RHH-type transcriptional regulator, proline utilization regulon repressor / proline dehydrogenase / delta 1-pyrroline-5-carboxylate dehydrogenase: putA.
* 3'-Phosphoadenylyl sulfate <=> Adenylyl sulfate. 3'-Phosphoadenylyl sulfate + H2O <=> Adenylyl sulfate + Orthophosphate (R00508, EC 3.1.3.7). Catalysed by 3'(2'), 5'-bisphosphate nucleotidase: FA702_20470.
* Parapyruvate <=> Pyruvate. Parapyruvate <=> 2 Pyruvate (R00008, EC 4.1.3.17). Catalysed by 4-hydroxy-4-methyl-2-oxoglutarate aldolase: ligK (FA702_07575).
* D-Galactose <=> D-Galactono-1,4-lactone. D-Galactose + NAD+ <=> D-Galactono-1,4-lactone + NADH + H+ (R01094, EC 1.1.1.48). Catalysed by D-galactose 1-dehydrogenase: FA702_20185.
* D-Galactose <=> D-Galactono-1,4-lactone. D-Galactose + NADP+ <=> D-Galactono-1,4-lactone + NADPH + H+ (R01097, EC 1.1.1.48). Catalysed by D-galactose 1-dehydrogenase: FA702_20185.
* Arabinan <=> L-Arabinose. Arabinan + H2O <=> Arabinan + L-Arabinose (R01762, EC 3.2.1.55). Catalysed by alpha-L-arabinofuranosidase: FA702_20155.
* Raffinose <=> Sucrose. Raffinose + H2O <=> D-Galactose + Sucrose (R01103, EC 3.2.1.22). Catalysed by alpha-galactosidase: FA702_20140.
* Melibiose <=> D-Glucose. Melibiose + H2O <=> D-Galactose + D-Glucose (R01101, EC 3.2.1.22). Catalysed by alpha-galactosidase: FA702_20140.
* D-Gal alpha 1->6D-Gal alpha 1->6D-Glucose <=> D-Galactose. D-Gal alpha 1->6D-Gal alpha 1->6D-Glucose + H2O <=> D-Galactose + Melibiose (R05549, EC 3.2.1.22). Catalysed by alpha-galactosidase: FA702_20140.
* Raffinose <=> Stachyose. Stachyose + H2O <=> Raffinose + D-Galactose (R03634, EC 3.2.1.22). Catalysed by alpha-galactosidase: FA702_20140.
* sn-Glycerol 3-phosphate <=> Glycerone phosphate. sn-Glycerol 3-phosphate + NAD+ <=> Glycerone phosphate + NADH + H+ (R00842, EC 1.1.1.94). Catalysed by glycerol-3-phosphate dehydrogenase (NAD(P)+): FA702_16340.
* sn-Glycerol 3-phosphate <=> Glycerone phosphate. sn-Glycerol 3-phosphate + NADP+ <=> Glycerone phosphate + NADPH + H+ (R00844, EC 1.1.1.94). Catalysed by glycerol-3-phosphate dehydrogenase (NAD(P)+): FA702_16340.
* sn-Glycerol 3-phosphate <=> Glycerol. ATP + Glycerol <=> ADP + sn-Glycerol 3-phosphate (R00847, EC 2.7.1.30). Catalysed by glycerol kinase: glpK (FA702_18525), FA702_19470.
* sn-Glycerol 3-phosphate <=> Glycerone phosphate. sn-Glycerol 3-phosphate + FAD <=> Glycerone phosphate + FADH2 (R00848, EC 1.1.5.3). Catalysed by glycerol-3-phosphate dehydrogenase: FA702_18520, FA702_19480.
* sn-Glycerol 3-phosphate <=> 1-Acyl-sn-glycerol 3-phosphate. Acyl phosphate + sn-Glycerol 3-phosphate <=> 1-Acyl-sn-glycerol 3-phosphate + Orthophosphate (R12241, EC 2.3.1.275). Catalysed by acyl phosphate:glycerol-3-phosphate acyltransferase: plsY (FA702_16755).
* Acylglycerone phosphate <=> O-Alkylglycerone phosphate. Acylglycerone phosphate + Long-chain alcohol <=> O-Alkylglycerone phosphate + Long-chain acid anion (R04311, EC 2.5.1.26). Catalysed by alkyldihydroxyacetonephosphate synthase: FA702_19475.
* N-Acetyl-D-glucosamine 6-phosphate <=> D-Glucosamine 6-phosphate. N-Acetyl-D-glucosamine 6-phosphate + H2O <=> D-Glucosamine 6-phosphate + Acetate (R02059, EC 3.5.1.25). Catalysed by N-acetylglucosamine-6-phosphate deacetylase: nagA (FA702_18375), nagA (FA702_21280).
* N-Acetyl-D-glucosamine 6-phosphate <=> N-Acetylmuramic acid 6-phosphate. (R)-Lactate + N-Acetyl-D-glucosamine 6-phosphate <=> N-Acetylmuramic acid 6-phosphate + H2O (R08555, EC 4.2.1.126). Catalysed by N-acetylmuramic acid 6-phosphate etherase: FA702_18405.
* Phytic acid <=> D-myo-Inositol 1,2,4,5,6-pentakisphosphate. Phytic acid + H2O <=> D-myo-Inositol 1,2,4,5,6-pentakisphosphate + Orthophosphate (R03371, EC 3.1.3.8). Catalysed by 3-phytase: FA702_17625.
* Phytic acid <=> Inositol 1,2,3,5,6-pentakisphosphate. Phytic acid + H2O <=> Inositol 1,2,3,5,6-pentakisphosphate + Orthophosphate (R03372, EC 3.1.3.26). Catalysed by 4-phytase / acid phosphatase: FA702_18675.
* Lactosylceramide <=> Globotriaosylceramide. H2O + Globotriaosylceramide <=> D-Galactose + Lactosylceramide (R05961, EC 3.2.1.22). Catalysed by alpha-galactosidase: FA702_20140.
* CDP-diacylglycerol <=> Phosphatidylglycerophosphate. CDP-diacylglycerol + sn-Glycerol 3-phosphate <=> CMP + Phosphatidylglycerophosphate (R01801, EC 2.7.8.5). Catalysed by CDP-diacylglycerol---glycerol-3-phosphate 3-phosphatidyltransferase: pgsA (FA702_15275).
* Cardiolipin <=> Phosphatidylglycerol. 2 Phosphatidylglycerol <=> Cardiolipin + Glycerol (R07390, EC 2.7.8.-). Catalysed by cardiolipin synthase A/B: cls (FA702_14185).
* D-Glucose 6-phosphate <=> D-Glucose. ATP + D-Glucose <=> ADP + D-Glucose 6-phosphate (R00299, EC 2.7.1.2). Catalysed by glucokinase: FA702_02360.
* D-Glucose 6-phosphate <=> D-Fructose 6-phosphate (R00771, EC 5.3.1.9). Catalysed by glucose-6-phosphate isomerase: FA702_16820.
* D-Glucose 6-phosphate <=> 1D-myo-Inositol 3-phosphate (R07324, EC 5.5.1.4). Catalysed by myo-inositol-1-phosphate synthase: FA702_11450.
* Glutathione <=> Cys-Gly. Glutathione + H2O <=> Cys-Gly + L-Glutamate (R00494, EC 3.4.19.13). Catalysed by gamma-glutamyltranspeptidase / glutathione hydrolase: ggt (FA702_11040).
* Cys-Gly <=> Glycine + L-Cysteine. Cys-Gly + H2O <=> L-Cysteine + Glycine (R00899, EC 3.4.11.1, 3.4.11.2). Catalysed by leucyl aminopeptidase: FA702_14165, FA702_14995; aminopeptidase N: pepN (FA702_12165).
* Glutathione <=> (5-L-Glutamyl)-L-amino acid. Glutathione + L-Amino acid <=> Cys-Gly + (5-L-Glutamyl)-L-amino acid (R01262, EC 2.3.2.2). Catalysed by gamma-glutamyltranspeptidase / glutathione hydrolase: ggt.
* Glutathione <=> R-S-Glutathione. RX + Glutathione <=> Halide + R-S-Glutathione (R03522, EC 2.5.1.18). Catalysed by glutathione S-transferase: FA702_01585, FA702_02625, FA702_06315, FA702_07395, FA702_09240, FA702_11995, FA702_12730, FA702_12810, FA702_16240, FA702_19265.
